Polyketide sugar unit biosynthesis - Escherichia coli O8 IAI1 (commensal)
KEGG pathway ecr00523
Organism: Escherichia coli O8 IAI1 (commensal) (Prokaryotes > Bacteria > Enterobacteria > Escherichia)
Projected from a reference pathway through KEGG orthologs, so not all of it need apply to this organism.
Class: Metabolism > Metabolism of terpenoids and polyketides

## dTDP-L-Rha biosynthesis, Glc-1P => dTDP-L-Rha (module M00793, partly present)
1) D-Glucose 1-phosphate => dTDP-glucose. dTTP + D-Glucose 1-phosphate <=> Diphosphate + dTDP-glucose (R02328, EC 2.7.7.24). Catalysed by glucose-1-phosphate thymidylyltransferase: rffH (ECIAI1_3976).
2) dTDP-glucose => dTDP-4-oxo-6-deoxy-D-glucose. dTDP-glucose <=> dTDP-4-oxo-6-deoxy-D-glucose + H2O (R06513, EC 4.2.1.46). Catalysed by dTDP-glucose 4,6-dehydratase: rffG (ECIAI1_3975).
3) dTDP-4-oxo-6-deoxy-D-glucose => dTDP-4-dehydro-beta-L-rhamnose. Reaction R06514. No gene is listed for this step.
4) dTDP-4-dehydro-beta-L-rhamnose => dTDP-L-rhamnose. Reaction R02777. No gene is listed for this step.

## Compounds on the reference map, across all species
D-Glucose 1-phosphate; dTDP-4-dehydro-beta-L-rhamnose; dTDP-glucose; dTDP-6-deoxy-beta-L-talose; dTDP-L-rhamnose; dTDP-4-amino-4,6-dideoxy-D-glucose; dTDP-D-glucuronate; dTDP-3,4-dioxo-2,6-dideoxy-D-glucose; dTDP-D-fucose; dTDP-4-dimethylamino-4,6-dideoxy-5-C-methyl-D-allose; dTDP-4-oxo-5-C-methyl-L-rhamnose; dTDP-4-amino-4,6-dideoxy-5-C-methyl-D-allose; dTDP-4-oxo-6-deoxy-D-glucose; dTDP-3-oxo-6-deoxy-D-glucose; dTDP-3-oxo-4,6-dideoxy-D-glucose; dTDP-3-amino-3,4,6-trideoxy-D-glucose; dTDP-D-desosamine; dTDP-6-deoxy-D-allose; dTDP-3-methyl-4-oxo-2,6-dideoxy-L-allose; dTDP-L-mycarose; Maltol; dTDP-L-megosamine; dTDP-L-olivose; dTDP-L-oleandrose; dTDP-4-oxo-2,6-dideoxy-D-glucose; dTDP-3-amino-3,6-dideoxy-D-glucose; dTDP-4-oxo-6-deoxy-D-allose; dTDP-4-oxo-2,6-dideoxy-L-mannose; dTDP-4-oxo-2,6-dideoxy-D-allose; dTDP-D-mycaminose; dTDP-3-amino-2,3,6-trideoxy-4-keto-D-glucose; dTDP-5-dimethyl-L-lyxose; dTDP-3-oxo-2,6-dideoxy-D-glucose; dTDP-2,6-dideoxy-D-kanosamine; dTDP-D-angolosamine; dTDP-4-oxo-2,3,6-trideoxy-D-glucose; dTDP-4-amino-2,3,4,6-tetradeoxy-D-glucose; dTDP-D-forosamine; dTDP-3-methyl-4-oxo-2,6-dideoxy-D-glucose; dTDP-3-amino-3,6-dideoxy-alpha-D-galactopyranose; dTDP-3-dimethylamino-3,6-dideoxy-alpha-D-galactopyranose; dTDP-3-dehydro-6-deoxy-alpha-D-galactopyranose; dTDP-3-acetamido-3,6-dideoxy-alpha-D-galactopyranose; dTDP-alpha-D-fucofuranose; dTDP-3-O-methyl-4-oxo-2,6-dideoxy-L-mannose; dTDP-3-N,N-dimethylamino-2,3,6-trideoxy-4-keto-D-glucose; dTDP-3-N,N-dimethylamino-4-oxo-2,3,6-trideoxy-L-allose; dTDP-4-hydroxyamino-4,6-dideoxy-alpha-D-glucose; dTDP-4-deoxy-4-thio-alpha-D-digitoxose; dTDP-3-O-methyl-beta-L-rhamnose; dTDP-4-oxo-alpha-D-xylose; dTDP-4-oxo-2-deoxy-alpha-D-pentos-2-ene; dTDP-4-oxo-2-deoxy-beta-L-xylose; dTDP-4-amino-2,4-dideoxy-beta-L-xylose; dTDP-4-methylamino-2,4-dideoxy-beta-L-xylose; dTDP-4-ethylamino-3-O-methyl-2,4-dideoxy-L-threo-pentopyranose; dTDP-3-methyl-4-oxo-alpha-D-ribopyranose; dTDP-madurosamine

## Related pathways
  Novobiocin biosynthesis; Amino sugar and nucleotide sugar metabolism; Streptomycin biosynthesis
